AGORA2 Myroides odoratimimus CIP 101113: Pentose and glucuronate interconversions
Organism: Myroides odoratimimus CIP 101113
3 reactions and 3 genes.
Reactions are grouped by the subsystem they have in other AGORA2 strains.

1. arabinose-5-phosphate isomerase (A5PISO), EC 5.3.1.13
   D-ribulose 5-phosphate(2-) ⇌ D-Arabinose 5-phosphate  (cytoplasm)
   Genes: HMPREF9715_RS15035

2. L-arabinitol:NADP oxidoreductase (ABTOXy), EC 1.1.1.21
   L-arabinitol + Nicotinamide adenine dinucleotide phosphate ⇌ L-arabinose + proton + Nicotinamide adenine dinucleotide phosphate - reduced  (cytoplasm)
   Genes: HMPREF9715_RS09865

3. UDPglucoseNAD+ oxidoreductase (UDPGDr), EC 1.1.1.22
   Water + 2 Nicotinamide adenine dinucleotide + UDPglucose ⇌ 3 proton + 2 Nicotinamide adenine dinucleotide - reduced + UDP-D-glucuronate  (cytoplasm)
   Genes: HMPREF9715_RS11615